Nucleotide salvage pathway in Hafnia alvei BIDMC 31
Subsystem of AGORA 1.03 Hafnia alvei BIDMC 31, a genome-scale metabolic model of Hafnia alvei BIDMC 31. It holds 4 reactions and 4 genes.

1. Adenine Phosphoribosyltransferase (ADPT), EC 2.4.2.7, 2.4.2.8
   Adenine + 5-Phospho-alpha-D-ribose 1-diphosphate -> AMP + Diphosphate  (cytosol)
   Genes: g.209992.CDS.664

2. Guanine Phosphoribosyltransferase (GUAPRT), EC 2.4.2.22, 2.4.2.7, 2.4.2.8
   Guanine + 5-Phospho-alpha-D-ribose 1-diphosphate -> GMP + Diphosphate  (cytosol)
   Genes: g.209992.CDS.853 or g.209992.CDS.80

3. Hypoxanthine Phosphoribosyltransferase (Hypoxanthine) (HXPRT), EC 2.4.2.8
   Hypoxanthine + 5-Phospho-alpha-D-ribose 1-diphosphate -> IMP + Diphosphate  (cytosol)
   Genes: g.209992.CDS.853

4. uracil phosphoribosyltransferase (UPPRT), EC 2.4.2.9
   5-Phospho-alpha-D-ribose 1-diphosphate + uracil -> Diphosphate + UMP  (cytosol)
   Genes: g.209992.CDS.2058 and unknown gene